L-phenylalanine degradation II (anaerobic) in an organism or community that the file does not name
Subsystem of filtered-Reactions.tbl (DriesClose/Validation-PaRMMoSaHN), a genome-scale metabolic model of an organism or community that the file does not name. It holds 3 reactions and 3 genes.

1. L-Tryptophan:2-oxoglutarate aminotransferase, EC 2.6.1.1, 2.6.1.57, 2.6.1.27
   2-Oxoglutarate + L-Tryptophan <=> L-Glutamate + Indolepyruvate  (cytosol)
   Genes: NOEMGP_12130 or NOEMGP_17970 or NOEMGP_22015
   KEGG R00684; MetaNetX MNXR104947

2. L-Phenylalanine:2-oxoglutarate aminotransferase, EC 2.6.1.1, 2.6.1.57, 2.6.1.27
   2-Oxoglutarate + L-Phenylalanine <=> L-Glutamate + Phenylpyruvate  (cytosol)
   Genes: NOEMGP_12130 or NOEMGP_17970 or NOEMGP_22015
   MetaNetX MNXR102631

3. 5-Hydroxy-L-tryptophan:2-oxoglutarate aminotransferase, EC 2.6.1.1, 2.6.1.57, 2.6.1.27
   2-Oxoglutarate + 5-Hydroxy-L-tryptophan <=> L-Glutamate + 5-Hydroxyindolepyruvate  (cytosol)
   Genes: NOEMGP_12130 or NOEMGP_17970 or NOEMGP_22015
   MetaNetX MNXR107675

Genes: NOEMGP_12130, NOEMGP_17970, NOEMGP_22015